phosphopantothenate biosynthesis I in [Clostridium] innocuum
Subsystem of I46 (AGStecher/OMM12-Resource), a genome-scale metabolic model of [Clostridium] innocuum. It holds 3 reactions and 1 gene.

- ATP + Pantetheine → H+ + ADP + Phosphopantetheine in the cytosol. ATP:pantothenate 4'-phosphotransferase (EC 2.7.1.33), encoded by QQR25536_1.
- ATP + N-Pantothenoylcysteine → H+ + ADP + (R)-4'-Phosphopantothenoyl-L-cysteine in the cytosol. ATP:pantothenate 4'-phosphotransferase (EC 2.7.1.33), encoded by QQR25536_1.
- ATP + PAN → H+ + ADP + 4-phosphopantothenate in the cytosol. ATP:pantothenate 4'-phosphotransferase (EC 2.7.1.33), encoded by QQR25536_1.